One subsystem of C_beijerinckii_13821 (DriesClose/Validation-PaRMMoSaHN), a genome-scale metabolic model of an organism or community that the file does not name: 6 reactions and 5 genes.

1. lactoyl-CoA:propanoate CoA-transferase, EC 2.8.3.1
   Propionate + Lactoyl-CoA <=> H+ + L-Lactate + Propionyl-CoA  (cytosol)
   Genes: EGBHEG_14885 or EGBHEG_15225

2. Acetyl-CoA:propanoate CoA-transferase, EC 2.8.3.1
   Acetyl-CoA + Propionate <=> Acetate + Propionyl-CoA  (cytosol)
   Genes: EGBHEG_14885 or EGBHEG_15225

3. rxn03798, EC 2.8.3.1
   Acetate + Lactoyl-CoA <=> H+ + L-Lactate + Acetyl-CoA  (cytosol)
   Genes: EGBHEG_14885 or EGBHEG_15225

4. propanal:NAD+ oxidoreductase (CoA-acylating), EC 1.2.1.87
   NAD + CoA + Propanal <=> H+ + NADH + Propionyl-CoA  (cytosol)
   Genes: EGBHEG_23635

5. Propane-1,2-diol:NAD+ 1-oxidoreductase, EC 1.1.1.21, 1.1.1.139
   NADP + 1,2-Propanediol <=> H+ + NADPH + Lactaldehyde  (cytosol)
   Genes: EGBHEG_13255 or EGBHEG_14870

6. Propane-1,2-diol:NAD+ 1-oxidoreductase, EC 1.1.1.21, 1.1.1.139
   NADP + (2S)-propane-1,2-diol <=> H+ + NADPH + L-Lactaldehyde  (cytosol)
   Genes: EGBHEG_13255 or EGBHEG_14870

Genes: EGBHEG_14885, EGBHEG_15225, EGBHEG_13255, EGBHEG_14870, EGBHEG_23635

Subsystem: 1,2-propanediol biosynthesis from lactate (engineered)